# Phosphatidylcholine Biosynthesis PC(22:0/14:0) (SMP0014795, PW015666)

Organism: Homo sapiens
Category: Metabolite Pathway / Metabolic

## Summary
Phosphatidylcholines (PC) are a class of phospholipids that incorporate a phosphocholine headgroup into a diacylglycerol backbone. They are the most abundant phospholipid in eukaryotic cell membranes and has both structural and signalling roles. In eukaryotes, there exist two phosphatidylcholine biosynthesis pathways: the Kennedy pathway and the methylation pathway. The Kennedy pathway begins with the direct phosphorylation of free choline into phosphocholine followed by conversion into CDP-choline and subsequently phosphatidylcholine. It is the major synthesis route in animals. The methylation pathway involves the 3 successive methylations of phosphatidylethanolamine to form phosphatidylcholine. The first reaction of the Kennedy pathway involves the cytosol-localized enzyme choline/ethanolamine kinase catalyzing the conversion of choline into phosphocholine. Second, choline-phosphate cytidylyltransferase, localized to the endoplasmic reticulum membrane, catalyzes the conversion of phosphocholine to CDP-choline. Last, choline/ethanolaminephosphotransferase catalyzes phosphatidylcholine biosynthesis from CDP-choline. It requires either magnesium or manganese ions as cofactors. A parallel Kennedy pathway forms phosphatidylethanolamine from ethanolamine - the only difference being a different enzyme, ethanolamine-phosphate cytidylyltransferase, catalyzing the second step. Phosphatidylethanolamine is also synthesized from phosphatidylserine in the mitochondrial membrane by phosphatidylserine decarboxylase. Phosphatidylethanolamine funnels into the methylation pathway in which phosphatidylethanolamine N-methyltransferase (PEMT) then catalyzes three sequential N-methylation steps to convert phosphatidylethanolamine to phosphatidylcholine. PEMT uses S-adenosyl-L-methionine as a methyl donor.

## Reactions and transport
1. PS(22:0/14:0) => Carbon dioxide + PE(22:0/14:0); catalysed by Phosphatidylserine decarboxylase proenzyme (PISD)
2. PE(22:0/14:0) + S-Adenosylmethionine => S-Adenosylhomocysteine + PE-NMe(22:0/14:0); catalysed by Phosphatidylethanolamine N-methyltransferase (PEMT)
3. PE-NMe(22:0/14:0) + S-Adenosylmethionine => S-Adenosylhomocysteine + PE-NMe2(22:0/14:0); catalysed by Phosphatidylethanolamine N-methyltransferase (PEMT); EC 2.1.1.71
4. S-Adenosylmethionine + PE-NMe2(22:0/14:0) => S-Adenosylhomocysteine + PC(22:0/14:0); catalysed by Phosphatidylethanolamine N-methyltransferase (PEMT); EC 2.1.1.71
5. Ethanolamine + Adenosine triphosphate => Adenosine diphosphate + Hydrogen Ion + O-Phosphoethanolamine; catalysed by Choline kinase alpha (CHKA); EC 2.7.1.82
6. Cytidine triphosphate + O-Phosphoethanolamine => CDP-Ethanolamine + Pyrophosphate; catalysed by Ethanolamine-phosphate cytidylyltransferase (PCYT2); EC 2.7.7.14
7. CDP-Ethanolamine + DG(22:0/14:0/0:0) => Cytidine monophosphate + PE(22:0/14:0); catalysed by Choline/ethanolaminephosphotransferase 1 (CEPT1)
8. Choline + Adenosine triphosphate => Adenosine diphosphate + Phosphorylcholine; catalysed by Choline kinase alpha (CHKA)
9. Cytidine triphosphate + Phosphorylcholine => CDP-Choline + Pyrophosphate; catalysed by Choline-phosphate cytidylyltransferase A (PCYT1A); EC 2.7.7.15
10. CDP-Choline + DG(22:0/14:0/0:0) => Cytidine monophosphate + Hydrogen Ion + PC(22:0/14:0); catalysed by Choline/ethanolaminephosphotransferase 1 (CEPT1)

## Proteins
Phosphatidylethanolamine N-methyltransferase (PEMT, Q9UBM1); Phosphatidylserine decarboxylase proenzyme (PISD, Q9UG56); Ethanolamine-phosphate cytidylyltransferase (PCYT2, Q99447); Choline/ethanolaminephosphotransferase 1 (CEPT1, Q9Y6K0); Choline kinase alpha (CHKA, P35790); Choline-phosphate cytidylyltransferase A (PCYT1A, P49585)

## Metabolites
Adenosine diphosphate; Adenosine triphosphate; CDP-Choline; CDP-Ethanolamine; Carbon dioxide; Choline; Cytidine monophosphate; Cytidine triphosphate; DG(22:0/14:0/0:0); Ethanolamine; Hydrogen Ion; O-Phosphoethanolamine; PC(22:0/14:0); PE(22:0/14:0); PE-NMe(22:0/14:0); PE-NMe2(22:0/14:0); PS(22:0/14:0); Phosphorylcholine; Pyrophosphate; S-Adenosylhomocysteine; S-Adenosylmethionine

## References
PMID 19915674, PMID 22791820, PMID 10893425, PMID 24387990, PMID 24387991, PMID 7918629, PMID 9083101, PMID 14702039